Results_151012_glucose_0.25_iMM904_NADcorrected_1127_FTHFLm_YPD (tlawrence3/Tasmanian-Devil): Methionine Metabolism
Organism: Saccharomyces cerevisiae S288C
5 reactions and 4 genes.
The model file names no subsystems; reactions are grouped by the subsystem or pathway that their identifiers have in BiGG, VMH, KEGG or MetaCyc, so a group may be only a fragment of its pathway.

1. O succinylhomoserine lyase  elimination   reversible, EC 2.5.1.48, 4.2.99.9, 4.3.1
   H2O + O Succinyl L homoserine ⇌ 2_Oxobutanoate + H + Ammonium + Succinate  (cytosol)
   Genes: YML082W

2. Cystathionine g lyase, EC 4.4.1.1
   L_Cystathionine + H2O → 2_Oxobutanoate + L_Cysteine + Ammonium  (cytosol)
   Genes: CYS3

3. O-succinylhomoserine lyase (L-cysteine), EC 2.5.1.48
   L_Cysteine + O Succinyl L homoserine → L_Cystathionine + H + Succinate  (cytosol)

4. Cystathionine b-lyase, EC 4.4.1.8
   L_Cystathionine + H2O → L_Homocysteine + Ammonium + Pyruvate  (cytosol)
   Genes: IRC7

5. Cystathionine beta synthase, EC 4.2.1.22
   L_Homocysteine + L_Serine → L_Cystathionine + H2O  (cytosol)
   Genes: CYS4

Genes: CYS3, IRC7, CYS4, YML082W